SRR9274579.asm1 (Gibbons-Lab/2021_microbiome_course_data): Oxidative Phosphorylation
Organism: an organism or community that the file does not name
11 reactions and 23 genes.
The model file names no subsystems; reactions are grouped by the subsystem or pathway that their identifiers have in BiGG, VMH, KEGG or MetaCyc, so a group may be only a fragment of its pathway.

- ADP [cytosol] + 4 H+ [periplasm] + Phosphate [cytosol] ⇌ ATP [cytosol] + H2O [cytosol] + 3 H+ [cytosol]. ATP synthase (four protons for one ATP) (periplasm) (EC 3.6.3.14), encoded by (k141_48_1 and k141_634_4 and k141_634_9) or (k141_634_2 and k141_634_4 and k141_634_9) or (k141_48_1 and k141_634_2 and k141_634_4 and k141_634_9).
- ATP [cytosol] + Calcium [extracellular space] + H2O [cytosol] → ADP [cytosol] + Calcium [cytosol] + H+ [cytosol] + Phosphate [cytosol]. Calcium transport via ABC system (EC 3.6.3.8), encoded by k141_578_171 or k141_664_7 or k141_744_1.
- 2 H+ [cytosol] + Menaquinol 8 [cytosol] + 0.5 O2 [cytosol] → H2O [cytosol] + 2 H+ [periplasm] + Menaquinone 8 [cytosol]. Cytochrome oxidase bd (menaquinol-8: 2 protons) (periplasm), encoded by k141_222_1 and k141_578_7.
- NAD+ + NADPH → NADH + NADP+ in the cytosol. NAD transhydrogenase (EC 1.6.1.1, 1.6.1.2, 1.6.1.3), encoded by k141_558_25 or k141_768_38 or (k141_768_36 and k141_768_38) or (k141_768_36 and k141_768_37 and k141_768_38).
- ATP + Phosphate → ADP + Diphosphate in the cytosol. Polyphosphate kinase, encoded by k141_1188_115 or k141_634_114.
- ATP + Diphosphate → ADP + Inorganic triphosphate in the cytosol. Polyphosphate kinase, encoded by k141_1188_115 or k141_634_114.
- FADH2 + Ubiquinone-8 → FAD + Ubiquinol-8 in the cytosol. Succinate dehyrdogenase, encoded by k141_474_1 and k141_5_30.
- Ubiquinone-8 + Succinate → Fumarate + Ubiquinol-8 in the cytosol. Succinate dehydrogenase (irreversible), encoded by k141_5_30 or (k141_474_1 and k141_5_30) or (k141_5_30 and k141_5_34).
- Ubiquinol-8 [cytosol] + Tetrathionate [periplasm] → 2 H+ [periplasm] + Ubiquinone-8 [cytosol] + 2 Thiosulfate [periplasm]. Tetrathionate Dehydrogenase ubiquinone 8  periplasm, no gene assigned.
- 2 H+ [periplasm] + NADH [cytosol] + NADP+ [cytosol] → 2 H+ [cytosol] + NAD+ [cytosol] + NADPH [cytosol]. NAD(P) transhydrogenase (periplasm) (EC 1.6.1.1), encoded by k141_768_36 and k141_768_38.
- H+ + NADPH + Oxidized thioredoxin → NADP+ + Reduced thioredoxin in the cytosol. Thioredoxin reductase (NADPH) (EC 1.6.4.5, 1.8.1.9), encoded by k141_1116_1 or k141_1247_123 or k141_664_28 or k141_664_71 or (k141_1247_123 and k141_664_28) or (k141_126_3 and k141_664_71).